Lreu_lpuph (Lactobacillus_reuteri_MM41A_GEM): Glutamate metabolism
Organism: Limosilactobacillus reuteri
3 reactions and 7 genes.
The model file names no subsystems; reactions are grouped by the subsystem or pathway that their identifiers have in BiGG, VMH, KEGG or MetaCyc, so a group may be only a fragment of its pathway.

- ATP + L-Glutamate + Ammonium → ADP + L-Glutamine + H+ + Phosphate in the cytosol. Glutamine synthetase (EC 6.3.1.2), encoded by ECQ_RS0102165.
- L-Glutamine + H2O → L-Glutamate + Ammonium in the cytosol. Glutaminase (EC 1.4.1.13, 1.4.7.1, 3.5.1.2, 3.5.1.38, 4.3.3.6, 6.3.4.2, 6.3.5.2, 6.3.5.4, 6.3.5.5), encoded by (ECQ_RS0108745 or b1524_missing) or (ECQ_RS0107205 or Lreu_0246_missing).
- L-Glutamate + H+ → 4-Aminobutanoate + CO2 in the cytosol. Glutamate Decarboxylase (EC 4.1.1.15), encoded by b3517_missing or ECQ_RS0109505.